Purine catabolism in an organism or community that the file does not name
Subsystem of Leaf371 (apachecolab/GEM-Generation-Pipeline), a genome-scale metabolic model of an organism or community that the file does not name. It holds 10 reactions and 23 genes.

1. Adenosine deaminase, EC 3.5.4.4
   Adenosine + H_2O + H+ => Inosine + Ammonium  (cytosol)
   Genes: WP_062594555.1 or WP_062595496.1

2. Adenosine hydrolase, EC 3.2.2.1, 3.2.2.7, 3.2.2.8
   Adenosine + H_2O => Adenine + D-Ribose  (cytosol)
   Genes: WP_062595248.1 or WP_062595921.1

3. Guanine deaminase, EC 3.5.4.3
   Guanine + H_2O + H+ => Ammonium + Xanthine  (cytosol)
   Genes: WP_062592116.1 or WP_200943858.1

4. Xanthine dehydrogenase, EC 1.17.1.4
   H_2O + NAD+ + Xanthine => H+ + NADH + Urate  (cytosol)
   Genes: WP_062593036.1 or WP_062593038.1 or WP_062595965.1 or WP_062596869.1 or (WP_062592128.1 and WP_062592130.1) or (WP_062595965.1 and WP_062597262.1) or (WP_062595966.1 and WP_062595967.1 and WP_062597263.1)

5. Uricase, EC 1.7.3.3
   2 H_2O + O_2 + Urate => Allantoin + CO_2 + Hydrogen peroxide  (cytosol)
   Genes: WP_062592112.1 or WP_062592374.1

6. Allantoinase, EC 3.5.2.5
   Allantoin + H_2O => Allantoate + H+  (cytosol)
   Genes: WP_062592108.1

7. Allantoate amidohydrolase, EC 3.5.3.9
   Allantoate + 2 H_2O + 2 H+ => CO_2 + 2 Ammonium + (-)-Ureidoglycolate  (cytosol)
   Genes: WP_062591997.1 or WP_062595538.1

8. Urate oxidase, EC 1.7.3.3
   H_2O + O_2 + Urate => 5-Hydroxyisourate + Hydrogen peroxide + H+  (cytosol)

9. Xanthine phosphoribosyltransferase, EC 2.4.2.22, 2.4.2.8
   5-Phospho-alpha-D-ribose 1-diphosphate + Xanthine => Diphosphate + Xanthosine 5'-phosphate  (cytosol)
   Genes: WP_062593079.1 or WP_062596443.1

10. Purine-nucleoside phosphorylase (Deoxyinosine), EC 2.4.2.1, 2.4.2.4
   Deoxyinosine + Phosphate <=> 2-Deoxy-D-ribose 1-phosphate + Hypoxanthine  (cytosol)